One subsystem of AGORA2 Blautia nov ERR1204049, a genome-scale metabolic model of Blautia nov ERR1204049, version 2.01: 88 reactions and 9 genes.

- ATP + CoA + tetradecanoate (n-C14:0) → AMP + Diphosphate + Tetradecanoyl-CoA (n-C14:0CoA) in the cytosol. Fatty-Acid- Coenzyme A Ligase (Tetradecanoate) (EC 6.2.1.3), encoded by ERR1204049.contigs.RAST.CDS.2960.
- ATP + CoA + Hexadecanoate (n-C16:0) → AMP + Palmitoyl-CoA (n-C16:0CoA) + Diphosphate in the cytosol. C160 Fatty Acid Activation (EC 6.2.1.3), encoded by ERR1204049.contigs.RAST.CDS.2960.
- ATP + CoA + Hexadecenoate (n-C16:1) ⇌ AMP + Hexadecenoyl-CoA (n-C16:1CoA) + Diphosphate in the cytosol. Fatty-Acid- Coenzyme A Ligase (Hexadecenoate), encoded by ERR1204049.contigs.RAST.CDS.2960. MetaNetX MNXR99156.
- ATP + CoA + octadecanoate (n-C18:0) → AMP + Diphosphate + Stearoyl-CoA (n-C18:0CoA) in the cytosol. C180 Fatty Acid Activation (EC 6.2.1.3), encoded by ERR1204049.contigs.RAST.CDS.2960.
- ATP + CoA + octadecenoate (n-C18:1) → AMP + Octadecenoyl-CoA (n-C18:1CoA) + Diphosphate in the cytosol. C181 Fatty Acid Activation (EC 6.2.1.3), encoded by ERR1204049.contigs.RAST.CDS.2960.
- ATP + CoA + Fatty acid (Anteiso-C15:0) ⇌ fa4coa,Anteiso-C15:0 CoA Anteisopentadecanoyl-CoA + AMP + Diphosphate in the cytosol. fatty-acid--CoA ligase (ANTEISO15) (EC 6.2.1.3), encoded by ERR1204049.contigs.RAST.CDS.2960. MetaNetX MNXR27602.
- ATP + CoA + Fatty acid (Anteiso-C17:0) ⇌ fa12coa,Anteiso-C17:0 CoA Anteisoheptadecanoyl-CoA + AMP + Diphosphate in the cytosol. fatty-acid--CoA ligase (ANTEISO17) (EC 6.2.1.3), encoded by ERR1204049.contigs.RAST.CDS.2960. MetaNetX MNXR27605.
- ATP + CoA + Fatty acid (Iso-C14:0) ⇌ AMP + fa1coa,Iso-C14:0 CoA Isotetradecanoyl-CoA + Diphosphate in the cytosol. fatty-acid--CoA ligase (ISO14) (EC 6.2.1.3), encoded by ERR1204049.contigs.RAST.CDS.2960. MetaNetX MNXR27601.
- ATP + CoA + Fatty acid (Iso-C15:0) ⇌ AMP + fa3coa,Iso-C15:0 CoA Isopentadecanoyl-CoA + Diphosphate in the cytosol. fatty-acid--CoA ligase (ISO15) (EC 6.2.1.3), encoded by ERR1204049.contigs.RAST.CDS.2960. MetaNetX MNXR27603.
- ATP + CoA + Fatty acid (iso-C16:0) ⇌ AMP + fa6coa,Iso-C16:0 CoA Isohexadecanoyl-CoA + Diphosphate in the cytosol. fatty-acid--CoA ligase (ISO16) (EC 6.2.1.3), encoded by ERR1204049.contigs.RAST.CDS.2960. MetaNetX MNXR27604.
- ATP + CoA + Fatty acid (Iso-C17:0) ⇌ AMP + fa11coa, Iso-C17:0 CoA Isoheptadecanoyl-CoA + Diphosphate in the cytosol. fatty-acid--CoA ligase (ISO17) (EC 6.2.1.3), encoded by ERR1204049.contigs.RAST.CDS.2960. MetaNetX MNXR27606.
- 10-methyl-3-hydroxy-dodecanoyl-ACP → 10-methyl-trans-dodec-2-enoyl-ACP + H2O in the cytosol. 10-methyl-3-hydroxy-dodecanoyl-ACP hydro-lyase (EC 4.2.1.59), no gene assigned. MetaNetX MNXR27647.
- 10-methyl-trans-dodec-2-enoyl-ACP + H+ + NADH → 10-methyl-dodecanoyl-ACP + NAD+ in the cytosol. 10-methyl-trans-dodec-2-enoyl-ACPNAD+ oxidoreductase (A-specific) (EC 1.3.1.9), no gene assigned. MetaNetX MNXR27710.
- 10-methyl-dodecanoyl-ACP + H+ + Malonyl-[acyl-carrier protein] → 12-methyl-3-oxo-tetra-decanoyl-ACP + acyl carrier protein + CO2 in the cytosol. 10-methyl-dodecanoyl-ACPmalonyl-[acyl-carrier-protein] C-acyltransferase (decarboxylating) (EC 2.3.1.41), encoded by ERR1204049.contigs.RAST.CDS.1333 and ERR1204049.contigs.RAST.CDS.1328. MetaNetX MNXR47558.
- 12-methyl-3-oxo-tetra-decanoyl-ACP + H+ + NADPH ⇌ 12-methyl-3-hydroxy-tetra-decanoyl-ACP + NADP+ in the cytosol. 12-methyl-3-oxo-tetra-decanoyl-ACPNADP+ oxidoreductase (EC 1.1.1.100), encoded by ERR1204049.contigs.RAST.CDS.1332 or ERR1204049.contigs.RAST.CDS.221 or ERR1204049.contigs.RAST.CDS.189 or ERR1204049.contigs.RAST.CDS.1227 or ERR1204049.contigs.RAST.CDS.656 or ERR1204049.contigs.RAST.CDS.657. MetaNetX MNXR27650.
- 12-methyl-3-hydroxy-tetra-decanoyl-ACP → 12-methyl-trans-tetra-dec-2-enoyl-ACP + H2O in the cytosol. 12-methyl-3-hydroxy-tetra-decanoyl-ACP hydro-lyase (EC 4.2.1.59), no gene assigned. MetaNetX MNXR27651.
- 12-methyl-trans-tetra-dec-2-enoyl-ACP + H+ + NADH → 12-methyl-tetra-decanoyl-ACP + NAD+ in the cytosol. 12-methyl-trans-tetra-dec-2-enoyl-ACPNAD+ oxidoreductase (A-specific) (EC 1.3.1.9), no gene assigned. MetaNetX MNXR27711.
- 12-methyl-tetra-decanoyl-ACP + H+ + Malonyl-[acyl-carrier protein] → 14-methyl-3-oxo-hexa-decanoyl-ACP + acyl carrier protein + CO2 in the cytosol. 12-methyl-tetra-decanoyl-ACPmalonyl-[acyl-carrier-protein] C-acyltransferase (decarboxylating) (EC 2.3.1.41), encoded by ERR1204049.contigs.RAST.CDS.1333 and ERR1204049.contigs.RAST.CDS.1328. MetaNetX MNXR47559.
- 14-methyl-3-oxo-hexa-decanoyl-ACP + H+ + NADPH ⇌ 14-methyl-3-hydroxy-hexa-decanoyl-ACP + NADP+ in the cytosol. 14-methyl-3-oxo-hexa-decanoyl-ACPNADP+ oxidoreductase (EC 1.1.1.100), encoded by ERR1204049.contigs.RAST.CDS.656 or ERR1204049.contigs.RAST.CDS.657 or ERR1204049.contigs.RAST.CDS.189 or ERR1204049.contigs.RAST.CDS.1227 or ERR1204049.contigs.RAST.CDS.1332 or ERR1204049.contigs.RAST.CDS.221. MetaNetX MNXR27654.
- 14-methyl-3-hydroxy-hexa-decanoyl-ACP → 14-methyl-trans-hexa-dec-2-enoyl-ACP + H2O in the cytosol. 14-methyl-3-hydroxy-hexa-decanoyl-ACP hydro-lyase (EC 4.2.1.59), no gene assigned. MetaNetX MNXR27655.
- 14-methyl-trans-hexa-dec-2-enoyl-ACP + H+ + NADPH → 14-methyl-hexa-decanoyl-ACP + NADP+ in the cytosol. 14mtpalm2eACP[c][e]:nad[c]P+ oxidoreductase (A-specific) (EC 1.3.1.10), no gene assigned. MetaNetX MNXR27656.
- acyl carrier protein + CO2 + H2O + Myristoyl-ACP (n-C14:0ACP) + 2 NADP+ → Dodecanoyl-ACP (n-C12:0ACP) + 3 H+ + Malonyl-[acyl-carrier protein] + 2 NADPH in the cytosol. Fatty-acyl-ACP synthase (n-C14:0ACP), reversed, no gene assigned. MetaNetX MNXR55397.
- Dodecanoyl-ACP (n-C12:0ACP) + H+ + Malonyl-[acyl-carrier protein] → 3-Oxotetradecanoyl-[acyl-carrier protein] + acyl carrier protein + CO2 in the cytosol. 3-oxoacyl-[acyl-carrier-protein] synthase (n-C14:0) (EC 2.3.1.41), encoded by ERR1204049.contigs.RAST.CDS.1333 and ERR1204049.contigs.RAST.CDS.1328. MetaNetX MNXR81382.
- 3-Oxotetradecanoyl-[acyl-carrier protein] + H+ + NADPH ⇌ (R)-3-Hydroxytetradecanoyl-[acyl-carrier protein] + NADP+ in the cytosol. 3-oxoacyl-[acyl-carrier-protein] reductase (n-C14:0) (EC 1.1.1.100), encoded by ERR1204049.contigs.RAST.CDS.656 or ERR1204049.contigs.RAST.CDS.657 or ERR1204049.contigs.RAST.CDS.189 or ERR1204049.contigs.RAST.CDS.1227 or ERR1204049.contigs.RAST.CDS.1332 or ERR1204049.contigs.RAST.CDS.221. MetaNetX MNXR68185.
- H+ + Malonyl-[acyl-carrier protein] + Octanoyl-ACP (n-C8:0ACP) → 3-Oxodecanoyl-[acyl-carrier protein] + acyl carrier protein + CO2 in the cytosol. 3-oxoacyl-[acyl-carrier-protein] synthase (n-C10:0) (EC 2.3.1.41), encoded by ERR1204049.contigs.RAST.CDS.1328 and ERR1204049.contigs.RAST.CDS.1333. MetaNetX MNXR81380.
- 3-Oxodecanoyl-[acyl-carrier protein] + H+ + NADPH ⇌ (R)-3-Hydroxydecanoyl-[acyl-carrier protein] + NADP+ in the cytosol. 3-oxoacyl-[acyl-carrier-protein] reductase (n-C10:0) (EC 1.1.1.100), encoded by ERR1204049.contigs.RAST.CDS.657 or ERR1204049.contigs.RAST.CDS.656 or ERR1204049.contigs.RAST.CDS.221 or ERR1204049.contigs.RAST.CDS.1332 or ERR1204049.contigs.RAST.CDS.1227 or ERR1204049.contigs.RAST.CDS.189. MetaNetX MNXR68183.
- 10-methyl-undecanoyl-ACP + H+ + Malonyl-[acyl-carrier protein] → 12-methyl-3-oxo-tridecanoyl-ACP + acyl carrier protein + CO2 in the cytosol. 10-methyl-undecanoyl-ACPmalonyl-[acyl-carrier-protein] C-acyltransferase (decarboxylating) (EC 2.3.1.41), encoded by ERR1204049.contigs.RAST.CDS.1328 and ERR1204049.contigs.RAST.CDS.1333. MetaNetX MNXR47572.
- 12-methyl-3-oxo-tridecanoyl-ACP + H+ + NADPH ⇌ 12-methyl-3-hydroxy-tridecanoyl-ACP + NADP+ in the cytosol. 12-methyl-3-oxo-tridecanoyl-ACPNADP+ oxidoreductase (EC 1.1.1.100), encoded by ERR1204049.contigs.RAST.CDS.656 or ERR1204049.contigs.RAST.CDS.657 or ERR1204049.contigs.RAST.CDS.189 or ERR1204049.contigs.RAST.CDS.1227 or ERR1204049.contigs.RAST.CDS.1332 or ERR1204049.contigs.RAST.CDS.221. MetaNetX MNXR27700.
- 11-methyl-dodecanoyl-ACP + H+ + Malonyl-[acyl-carrier protein] → 13-methyl-3-oxo-tetra-decanoyl-ACP + acyl carrier protein + CO2 in the cytosol. 11-methyl-dodecanoyl-ACPmalonyl-[acyl-carrier-protein] C-acyltransferase (decarboxylating) (EC 2.3.1.41), encoded by ERR1204049.contigs.RAST.CDS.1333 and ERR1204049.contigs.RAST.CDS.1328. MetaNetX MNXR47565.
- 13-methyl-3-oxo-tetra-decanoyl-ACP + H+ + NADPH ⇌ 13-methyl-3-hydroxy-tetra-decanoyl-ACP + NADP+ in the cytosol. 13-methyl-3-oxo-tetra-decanoyl-ACPNADP+ oxidoreductase (EC 1.1.1.100), encoded by ERR1204049.contigs.RAST.CDS.657 or ERR1204049.contigs.RAST.CDS.656 or ERR1204049.contigs.RAST.CDS.221 or ERR1204049.contigs.RAST.CDS.1332 or ERR1204049.contigs.RAST.CDS.1227 or ERR1204049.contigs.RAST.CDS.189. MetaNetX MNXR27675.
- 13-methyl-3-hydroxy-tetra-decanoyl-ACP → 13-methyl-trans-tetra-dec-2-enoyl-ACP + H2O in the cytosol. 13-methyl-3-hydroxy-tetra-decanoyl-ACP hydro-lyase (EC 4.2.1.59), no gene assigned. MetaNetX MNXR27676.
- 13-methyl-trans-tetra-dec-2-enoyl-ACP + H+ + NADPH → 13-methyl-tetra-decanoyl-ACP + NADP+ in the cytosol. 13mtmrs2eACP[c][e]:nad[c]P+ oxidoreductase (A-specific) (EC 1.3.1.10), no gene assigned. MetaNetX MNXR27677.
- 13-methyl-tetra-decanoyl-ACP + H+ + Malonyl-[acyl-carrier protein] → 15-methyl-3-oxo-hexa-decanoyl-ACP + acyl carrier protein + CO2 in the cytosol. 13-methyl-tetra-decanoyl-ACPmalonyl-[acyl-carrier-protein] C-acyltransferase (decarboxylating) (EC 2.3.1.41), encoded by ERR1204049.contigs.RAST.CDS.1333 and ERR1204049.contigs.RAST.CDS.1328. MetaNetX MNXR47566.
- 15-methyl-3-oxo-hexa-decanoyl-ACP + H+ + NADPH ⇌ 15-methyl-3-hydroxy-hexa-decanoyl-ACP + NADP+ in the cytosol. 15-methyl-3-oxo-hexa-decanoyl-ACPNADP+ oxidoreductase (EC 1.1.1.100), encoded by ERR1204049.contigs.RAST.CDS.657 or ERR1204049.contigs.RAST.CDS.656 or ERR1204049.contigs.RAST.CDS.221 or ERR1204049.contigs.RAST.CDS.1332 or ERR1204049.contigs.RAST.CDS.1227 or ERR1204049.contigs.RAST.CDS.189. MetaNetX MNXR27679.
- 15-methyl-3-hydroxy-hexa-decanoyl-ACP → 15-methyl-trans-hexa-dec-2-enoyl-ACP + H2O in the cytosol. 15-methyl-3-hydroxy-hexa-decanoyl-ACP hydro-lyase (EC 4.2.1.59), no gene assigned. MetaNetX MNXR27680.
- 15-methyl-trans-hexa-dec-2-enoyl-ACP + H+ + NADH → 15-methyl-hexa-decanoyl-ACP + NAD+ in the cytosol. 15-methyl-trans-hexa-dec-2-enoyl-ACPNAD+ oxidoreductase (A-specific) (EC 1.3.1.9), no gene assigned. MetaNetX MNXR27718.
- Decanoyl-ACP (n-C10:0ACP) + H+ + Malonyl-[acyl-carrier protein] → 3-Oxododecanoyl-[acyl-carrier protein] + acyl carrier protein + CO2 in the cytosol. 3-oxoacyl-[acyl-carrier-protein] synthase (n-C12:0) (EC 2.3.1.41), encoded by ERR1204049.contigs.RAST.CDS.1328 and ERR1204049.contigs.RAST.CDS.1333. MetaNetX MNXR81381.
- 3-Oxododecanoyl-[acyl-carrier protein] + H+ + NADPH ⇌ (R)-3-Hydroxydodecanoyl-[acyl-carrier protein] + NADP+ in the cytosol. 3-oxoacyl-[acyl-carrier-protein] reductase (n-C12:0) (EC 1.1.1.100), encoded by ERR1204049.contigs.RAST.CDS.1332 or ERR1204049.contigs.RAST.CDS.221 or ERR1204049.contigs.RAST.CDS.189 or ERR1204049.contigs.RAST.CDS.1227 or ERR1204049.contigs.RAST.CDS.656 or ERR1204049.contigs.RAST.CDS.657. MetaNetX MNXR68184.
- 12-methyl-tridecanoyl-ACP + H+ + Malonyl-[acyl-carrier protein] → 14-methyl-3-oxo-pentadecanoyl-ACP + acyl carrier protein + CO2 in the cytosol. 12-methyl-tridecanoyl-ACPmalonyl-[acyl-carrier-protein] C-acyltransferase (decarboxylating) (EC 2.3.1.41), encoded by ERR1204049.contigs.RAST.CDS.1328 and ERR1204049.contigs.RAST.CDS.1333. MetaNetX MNXR47573.
- 14-methyl-3-oxo-pentadecanoyl-ACP + H+ + NADPH ⇌ 14-methyl-3-hydroxy-pentadecanoyl-ACP + NADP+ in the cytosol. 14-methyl-3-oxo-pentadecanoyl-ACPNADP+ oxidoreductase (EC 1.1.1.100), encoded by ERR1204049.contigs.RAST.CDS.657 or ERR1204049.contigs.RAST.CDS.656 or ERR1204049.contigs.RAST.CDS.221 or ERR1204049.contigs.RAST.CDS.1332 or ERR1204049.contigs.RAST.CDS.1227 or ERR1204049.contigs.RAST.CDS.189. MetaNetX MNXR27704.
- H+ + Malonyl-[acyl-carrier protein] + Myristoyl-ACP (n-C14:0ACP) → 3-Oxohexadecanoyl-[acyl-carrier protein] + acyl carrier protein + CO2 in the cytosol. 3-oxoacyl-[acyl-carrier-protein] synthase (n-C16:0) (EC 2.3.1.41), encoded by ERR1204049.contigs.RAST.CDS.1333 and ERR1204049.contigs.RAST.CDS.1328. MetaNetX MNXR81383.
- 3-Oxohexadecanoyl-[acyl-carrier protein] + H+ + NADPH ⇌ R-3-hydroxypalmitoyl-[acyl-carrier protein] + NADP+ in the cytosol. 3-oxoacyl-[acyl-carrier-protein] reductase (n-C16:0) (EC 1.1.1.100), encoded by ERR1204049.contigs.RAST.CDS.657 or ERR1204049.contigs.RAST.CDS.656 or ERR1204049.contigs.RAST.CDS.1227 or ERR1204049.contigs.RAST.CDS.189 or ERR1204049.contigs.RAST.CDS.221 or ERR1204049.contigs.RAST.CDS.1332. MetaNetX MNXR68186.
- H+ + Malonyl-[acyl-carrier protein] + Palmitoyl-ACP (n-C16:0ACP) → 3-Oxooctadecanoyl-[acyl-carrier protein] + acyl carrier protein + CO2 in the cytosol. 3-oxoacyl-[acyl-carrier-protein] synthase (n-C18:0) (EC 2.3.1.41), encoded by ERR1204049.contigs.RAST.CDS.1328 and ERR1204049.contigs.RAST.CDS.1333. MetaNetX MNXR79893.
- 3-Oxooctadecanoyl-[acyl-carrier protein] + H+ + NADPH ⇌ (R)-3-Hydroxyoctadecanoyl-[acyl-carrier protein] + NADP+ in the cytosol. 3-oxoacyl-[acyl-carrier-protein] reductase (n-C18:0) (EC 1.1.1.100), encoded by ERR1204049.contigs.RAST.CDS.221 or ERR1204049.contigs.RAST.CDS.1332 or ERR1204049.contigs.RAST.CDS.1227 or ERR1204049.contigs.RAST.CDS.189 or ERR1204049.contigs.RAST.CDS.657 or ERR1204049.contigs.RAST.CDS.656. MetaNetX MNXR27735.
- 2-methylpropionyl-ACP,isobutyryl-ACP + H+ + Malonyl-[acyl-carrier protein] → 4-methyl-3-oxo-pentanoyl-ACP + acyl carrier protein + CO2 in the cytosol. 2-methylpropionyl-ACPmalonyl-[acyl-carrier-protein] C-acyltransferase (decarboxylating) (EC 2.3.1.41), encoded by ERR1204049.contigs.RAST.CDS.1328 and ERR1204049.contigs.RAST.CDS.1333. MetaNetX MNXR47568.
- 4-methyl-3-oxo-pentanoyl-ACP + H+ + NADPH ⇌ 4-methyl-3-hydroxy-pentanoyl-ACP + NADP+ in the cytosol. 4-methyl-3-oxo-pentanoyl-ACPNADP+ oxidoreductase (EC 1.1.1.100), encoded by ERR1204049.contigs.RAST.CDS.656 or ERR1204049.contigs.RAST.CDS.657 or ERR1204049.contigs.RAST.CDS.1332 or ERR1204049.contigs.RAST.CDS.221 or ERR1204049.contigs.RAST.CDS.189 or ERR1204049.contigs.RAST.CDS.1227. MetaNetX MNXR27684.
- 3-methylbutanoyl-ACP,isovaleryl-ACP + H+ + Malonyl-[acyl-carrier protein] → 5-methyl-3-oxo-hexanoyl-ACP + acyl carrier protein + CO2 in the cytosol. 3-methylbutanoyl-ACPmalonyl-[acyl-carrier-protein] C-acyltransferase (decarboxylating) (EC 2.3.1.41), encoded by ERR1204049.contigs.RAST.CDS.1328 and ERR1204049.contigs.RAST.CDS.1333. MetaNetX MNXR47561.
- 5-methyl-3-oxo-hexanoyl-ACP + H+ + NADPH ⇌ 5-methyl-3-hydroxy-hexanoyl-ACP + NADP+ in the cytosol. 5-methyl-3-oxo-hexanoyl-ACPNADP+ oxidoreductase (EC 1.1.1.100), encoded by ERR1204049.contigs.RAST.CDS.1227 or ERR1204049.contigs.RAST.CDS.189 or ERR1204049.contigs.RAST.CDS.221 or ERR1204049.contigs.RAST.CDS.1332 or ERR1204049.contigs.RAST.CDS.657 or ERR1204049.contigs.RAST.CDS.656. MetaNetX MNXR27659.
- 5-methyl-3-hydroxy-hexanoyl-ACP → 5-methyl-trans-hex-2-enoyl-ACP + H2O in the cytosol. 5-methyl-3-hydroxy-hexanoyl-ACP hydro-lyase (EC 4.2.1.59), no gene assigned. MetaNetX MNXR27660.
- 5-methyl-trans-hex-2-enoyl-ACP + H+ + NADPH → 5-methyl-hexanoyl-ACP + NADP+ in the cytosol. 5mthex2eACP[c][e]:nad[c]P+ oxidoreductase (A-specific) (EC 1.3.1.10), no gene assigned. MetaNetX MNXR27661.
- 5-methyl-hexanoyl-ACP + H+ + Malonyl-[acyl-carrier protein] → 7-methyl-3-oxo-octanoyl-ACP + acyl carrier protein + CO2 in the cytosol. 5-methyl-hexanoyl-ACPmalonyl-[acyl-carrier-protein] C-acyltransferase (decarboxylating) (EC 2.3.1.41), encoded by ERR1204049.contigs.RAST.CDS.1333 and ERR1204049.contigs.RAST.CDS.1328. MetaNetX MNXR47562.
- 7-methyl-3-oxo-octanoyl-ACP + H+ + NADPH ⇌ 7-methyl-3-hydroxy-octanoyl-ACP + NADP+ in the cytosol. 7-methyl-3-oxo-octanoyl-ACPNADP+ oxidoreductase (EC 1.1.1.100), encoded by ERR1204049.contigs.RAST.CDS.221 or ERR1204049.contigs.RAST.CDS.1332 or ERR1204049.contigs.RAST.CDS.1227 or ERR1204049.contigs.RAST.CDS.189 or ERR1204049.contigs.RAST.CDS.657 or ERR1204049.contigs.RAST.CDS.656. MetaNetX MNXR27663.
- 7-methyl-3-hydroxy-octanoyl-ACP → 7-methyl-trans-oct-2-enoyl-ACP + H2O in the cytosol. 7-methyl-3-hydroxy-octanoyl-ACP hydro-lyase (EC 4.2.1.59), no gene assigned. MetaNetX MNXR27664.
- 7-methyl-trans-oct-2-enoyl-ACP + H+ + NADPH → 7-methyl-octanoyl-ACP + NADP+ in the cytosol. 7mtoct2eACP[c][e]:nad[c]P+ oxidoreductase (A-specific) (EC 1.3.1.10), no gene assigned. MetaNetX MNXR27665.
- 7-methyl-octanoyl-ACP + H+ + Malonyl-[acyl-carrier protein] → 9-methyl-3-oxo-decanoyl-ACP + acyl carrier protein + CO2 in the cytosol. 7-methyl-octanoyl-ACPmalonyl-[acyl-carrier-protein] C-acyltransferase (decarboxylating) (EC 2.3.1.41), encoded by ERR1204049.contigs.RAST.CDS.1328 and ERR1204049.contigs.RAST.CDS.1333. MetaNetX MNXR47563.
- 9-methyl-3-oxo-decanoyl-ACP + H+ + NADPH ⇌ 9-methyl-3-hydroxy-decanoyl-ACP + NADP+ in the cytosol. 9-methyl-3-oxo-decanoyl-ACPNADP+ oxidoreductase (EC 1.1.1.100), encoded by ERR1204049.contigs.RAST.CDS.1227 or ERR1204049.contigs.RAST.CDS.189 or ERR1204049.contigs.RAST.CDS.221 or ERR1204049.contigs.RAST.CDS.1332 or ERR1204049.contigs.RAST.CDS.657 or ERR1204049.contigs.RAST.CDS.656. MetaNetX MNXR27667.
- 9-methyl-3-hydroxy-decanoyl-ACP → 9-methyl-trans-dec-2-enoyl-ACP + H2O in the cytosol. 9-methyl-3-hydroxy-decanoyl-ACP hydro-lyase (EC 4.2.1.59), no gene assigned. MetaNetX MNXR27668.
- 9-methyl-trans-dec-2-enoyl-ACP + H+ + NADPH → 9-methyl-decanoyl-ACP + NADP+ in the cytosol. 9mtdec2eACP[c][e]:nad[c]P+ oxidoreductase (A-specific (EC 1.3.1.10), no gene assigned. MetaNetX MNXR27669.
- 9-methyl-decanoyl-ACP + H+ + Malonyl-[acyl-carrier protein] → 11-methyl-3-oxo-dodecanoyl-ACP + acyl carrier protein + CO2 in the cytosol. 9-methyl-decanoyl-ACPmalonyl-[acyl-carrier-protein] C-acyltransferase (decarboxylating) (EC 2.3.1.41), encoded by ERR1204049.contigs.RAST.CDS.1328 and ERR1204049.contigs.RAST.CDS.1333. MetaNetX MNXR47564.
- 11-methyl-3-oxo-dodecanoyl-ACP + H+ + NADPH ⇌ 11-methyl-3-hydroxy-dodecanoyl-ACP + NADP+ in the cytosol. 11-methyl-3-oxo-dodecanoyl-ACPNADP+ oxidoreductase (EC 1.1.1.100), encoded by ERR1204049.contigs.RAST.CDS.657 or ERR1204049.contigs.RAST.CDS.656 or ERR1204049.contigs.RAST.CDS.1227 or ERR1204049.contigs.RAST.CDS.189 or ERR1204049.contigs.RAST.CDS.221 or ERR1204049.contigs.RAST.CDS.1332. MetaNetX MNXR27671.
- 11-methyl-3-hydroxy-dodecanoyl-ACP → 11-methyl-trans-dodec-2-enoyl-ACP + H2O in the cytosol. 11-methyl-3-hydroxy-dodecanoyl-ACP hydro-lyase (EC 4.2.1.59), no gene assigned. MetaNetX MNXR27672.
- 11-methyl-trans-dodec-2-enoyl-ACP + H+ + NADPH → 11-methyl-dodecanoyl-ACP + NADP+ in the cytosol. 11mtddec2eACP[c][e]:nad[c]P+ oxidoreductase (A-specific) (EC 1.3.1.10), no gene assigned. MetaNetX MNXR27673.
- 2-methylbutanoyl-ACP,2-methylbutyryl-ACP + H+ + Malonyl-[acyl-carrier protein] → 4-methyl-3-oxo-hexanoyl-ACP + acyl carrier protein + CO2 in the cytosol. 4-methyl-3-oxo-hexanoyl-ACPmalonyl-[acyl-carrier-protein] C-acyltransferase (decarboxylating) (EC 2.3.1.41), encoded by ERR1204049.contigs.RAST.CDS.1333 and ERR1204049.contigs.RAST.CDS.1328. MetaNetX MNXR47554.
- 4-methyl-3-oxo-hexanoyl-ACP + H+ + NADPH ⇌ 4-methyl-3-hydroxy-hexanoyl-ACP + NADP+ in the cytosol. 4-methyl-3-oxo-hexanoyl-ACPNADP+ oxidoreductase (EC 1.1.1.100), encoded by ERR1204049.contigs.RAST.CDS.656 or ERR1204049.contigs.RAST.CDS.657 or ERR1204049.contigs.RAST.CDS.189 or ERR1204049.contigs.RAST.CDS.1227 or ERR1204049.contigs.RAST.CDS.1332 or ERR1204049.contigs.RAST.CDS.221. MetaNetX MNXR27634.
- 4-methyl-3-hydroxy-hexanoyl-ACP → 4-methyl-trans-hex-2-enoyl-ACP + H2O in the cytosol. 4-methyl-3-hydroxy-hexanoyl-ACP hydro-lyase (EC 4.2.1.59), no gene assigned. MetaNetX MNXR27635.
- 4-methyl-trans-hex-2-enoyl-ACP + H+ + NADH → 4-methyl-hexanoyl-ACP + NAD+ in the cytosol. 4-methyl-trans-hex-2-enoyl-ACPNAD+ oxidoreductase (A-specific) (EC 1.3.1.9), no gene assigned. MetaNetX MNXR27707.
- 4-methyl-hexanoyl-ACP + H+ + Malonyl-[acyl-carrier protein] → 6-methyl-3-oxo-octanoyl-ACP + acyl carrier protein + CO2 in the cytosol. 4-methyl-hexanoyl-ACPmalonyl-[acyl-carrier-protein] C-acyltransferase (decarboxylating) (EC 2.3.1.41), encoded by ERR1204049.contigs.RAST.CDS.1328 and ERR1204049.contigs.RAST.CDS.1333. MetaNetX MNXR47555.
- 6-methyl-3-oxo-octanoyl-ACP + H+ + NADPH ⇌ 6-methyl-3-hydroxy-octanoyl-ACP + NADP+ in the cytosol. 6-methyl-3-oxo-octanoyl-ACPNADP+ oxidoreductase (EC 1.1.1.100), encoded by ERR1204049.contigs.RAST.CDS.1332 or ERR1204049.contigs.RAST.CDS.221 or ERR1204049.contigs.RAST.CDS.189 or ERR1204049.contigs.RAST.CDS.1227 or ERR1204049.contigs.RAST.CDS.656 or ERR1204049.contigs.RAST.CDS.657. MetaNetX MNXR27638.
- 6-methyl-3-hydroxy-octanoyl-ACP → 6-methyl-trans-oct-2-enoyl-ACP + H2O in the cytosol. 6-methyl-3-hydroxy-octanoyl-ACP hydro-lyase (EC 4.2.1.59), no gene assigned. MetaNetX MNXR27639.
- 6-methyl-trans-oct-2-enoyl-ACP + H+ + NADH → 6-methyl-octanoyl-ACP + NAD+ in the cytosol. 6-methyl-trans-oct-2-enoyl-ACPNAD+ oxidoreductase (A-specific) (EC 1.3.1.9), no gene assigned. MetaNetX MNXR27708.
- 6-methyl-octanoyl-ACP + H+ + Malonyl-[acyl-carrier protein] → 8-methyl-3-oxo-decanoyl-ACP + acyl carrier protein + CO2 in the cytosol. 6-methyl-octanoyl-ACPmalonyl-[acyl-carrier-protein] C-acyltransferase (decarboxylating) (EC 2.3.1.41), encoded by ERR1204049.contigs.RAST.CDS.1333 and ERR1204049.contigs.RAST.CDS.1328. MetaNetX MNXR47556.
- 8-methyl-3-oxo-decanoyl-ACP + H+ + NADPH ⇌ 8-methyl-3-hydroxy-decanoyl-ACP + NADP+ in the cytosol. 8-methyl-3-oxo-decanoyl-ACPNADP+ oxidoreductase (EC 1.1.1.100), encoded by ERR1204049.contigs.RAST.CDS.221 or ERR1204049.contigs.RAST.CDS.1332 or ERR1204049.contigs.RAST.CDS.1227 or ERR1204049.contigs.RAST.CDS.189 or ERR1204049.contigs.RAST.CDS.657 or ERR1204049.contigs.RAST.CDS.656. MetaNetX MNXR27642.
- 8-methyl-3-hydroxy-decanoyl-ACP → 8-methyl-trans-dec-2-enoyl-ACP + H2O in the cytosol. 8-methyl-3-hydroxy-decanoyl-ACP hydro-lyase (EC 4.2.1.59), no gene assigned. MetaNetX MNXR27643.
- 8-methyl-trans-dec-2-enoyl-ACP + H+ + NADPH → 8-methyl-decanoyl-ACP + NADP+ in the cytosol. 8mtdec2eACP[c][e]:nad[c]P+ oxidoreductase (A-specific) (EC 1.3.1.10), no gene assigned. MetaNetX MNXR27644.
- 8-methyl-decanoyl-ACP + H+ + Malonyl-[acyl-carrier protein] → 10-methyl-3-oxo-dodecanoyl-ACP + acyl carrier protein + CO2 in the cytosol. 8-methyl-decanoyl-ACPmalonyl-[acyl-carrier-protein] C-acyltransferase (decarboxylating) (EC 2.3.1.41), encoded by ERR1204049.contigs.RAST.CDS.1333 and ERR1204049.contigs.RAST.CDS.1328. MetaNetX MNXR47557.
- 10-methyl-3-oxo-dodecanoyl-ACP + H+ + NADPH ⇌ 10-methyl-3-hydroxy-dodecanoyl-ACP + NADP+ in the cytosol. 10-methyl-3-oxo-dodecanoyl-ACPNADP+ oxidoreductase (EC 1.1.1.100), encoded by ERR1204049.contigs.RAST.CDS.657 or ERR1204049.contigs.RAST.CDS.656 or ERR1204049.contigs.RAST.CDS.221 or ERR1204049.contigs.RAST.CDS.1332 or ERR1204049.contigs.RAST.CDS.1227 or ERR1204049.contigs.RAST.CDS.189. MetaNetX MNXR27646.
- 4-methyl-pentanoyl-ACP + H+ + Malonyl-[acyl-carrier protein] → 6-methyl-3-oxo-heptanoyl-ACP + acyl carrier protein + CO2 in the cytosol. 4-methyl-pentanoyl-ACPmalonyl-[acyl-carrier-protein] C-acyltransferase (decarboxylating) (EC 2.3.1.41), encoded by ERR1204049.contigs.RAST.CDS.1333 and ERR1204049.contigs.RAST.CDS.1328. MetaNetX MNXR47569.
- 6-methyl-3-oxo-heptanoyl-ACP + H+ + NADPH ⇌ 6-methyl-3-hydroxy-heptanoyl-ACP + NADP+ in the cytosol. 6-methyl-3-oxo-heptanoyl-ACPNADP+ oxidoreductase (EC 1.1.1.100), encoded by ERR1204049.contigs.RAST.CDS.189 or ERR1204049.contigs.RAST.CDS.1227 or ERR1204049.contigs.RAST.CDS.1332 or ERR1204049.contigs.RAST.CDS.221 or ERR1204049.contigs.RAST.CDS.656 or ERR1204049.contigs.RAST.CDS.657. MetaNetX MNXR27688.
- Butyryl-ACP (n-C4:0ACP) + H+ + Malonyl-[acyl-carrier protein] → 3-Oxohexanoyl-[acyl-carrier protein] + acyl carrier protein + CO2 in the cytosol. 3-oxoacyl-[acyl-carrier-protein] synthase (n-C6:0) (EC 2.3.1.41), encoded by ERR1204049.contigs.RAST.CDS.1328 and ERR1204049.contigs.RAST.CDS.1333. MetaNetX MNXR81385.
- 3-Oxohexanoyl-[acyl-carrier protein] + H+ + NADPH ⇌ (R)-3-Hydroxyhexanoyl-[acyl-carrier protein] + NADP+ in the cytosol. 3-oxoacyl-[acyl-carrier-protein] reductase (n-C6:0) (EC 1.1.1.100), encoded by ERR1204049.contigs.RAST.CDS.1332 or ERR1204049.contigs.RAST.CDS.221 or ERR1204049.contigs.RAST.CDS.189 or ERR1204049.contigs.RAST.CDS.1227 or ERR1204049.contigs.RAST.CDS.656 or ERR1204049.contigs.RAST.CDS.657. MetaNetX MNXR68190.
- 6-methyl-heptanoyl-ACP + H+ + Malonyl-[acyl-carrier protein] → 8-methyl-3-oxo-nonanoyl-ACP + acyl carrier protein + CO2 in the cytosol. 6-methyl-heptanoyl-ACPmalonyl-[acyl-carrier-protein] C-acyltransferase (decarboxylating) (EC 2.3.1.41), encoded by ERR1204049.contigs.RAST.CDS.1328 and ERR1204049.contigs.RAST.CDS.1333. MetaNetX MNXR47570.
- 8-methyl-3-oxo-nonanoyl-ACP + H+ + NADPH ⇌ 8-methyl-3-hydroxy-nonanoyl-ACP + NADP+ in the cytosol. 8-methyl-3-oxo-nonanoyl-ACPNADP+ oxidoreductase (EC 1.1.1.100), encoded by ERR1204049.contigs.RAST.CDS.656 or ERR1204049.contigs.RAST.CDS.657 or ERR1204049.contigs.RAST.CDS.189 or ERR1204049.contigs.RAST.CDS.1227 or ERR1204049.contigs.RAST.CDS.1332 or ERR1204049.contigs.RAST.CDS.221. MetaNetX MNXR27692.
- H+ + Hexanoyl-ACP (n-C6:0ACP) + Malonyl-[acyl-carrier protein] → 3-Oxooctanoyl-[acyl-carrier protein] + acyl carrier protein + CO2 in the cytosol. 3-oxoacyl-[acyl-carrier-protein] synthase (n-C8:0) (EC 2.3.1.41), encoded by ERR1204049.contigs.RAST.CDS.1333 and ERR1204049.contigs.RAST.CDS.1328. MetaNetX MNXR81386.
- 3-Oxooctanoyl-[acyl-carrier protein] + H+ + NADPH ⇌ (R)-3-Hydroxyoctanoyl-[acyl-carrier protein] + NADP+ in the cytosol. 3-oxoacyl-[acyl-carrier-protein] reductase (n-C8:0) (EC 1.1.1.100), encoded by ERR1204049.contigs.RAST.CDS.656 or ERR1204049.contigs.RAST.CDS.657 or ERR1204049.contigs.RAST.CDS.1332 or ERR1204049.contigs.RAST.CDS.221 or ERR1204049.contigs.RAST.CDS.189 or ERR1204049.contigs.RAST.CDS.1227. MetaNetX MNXR68191.
- 8-methyl-nonanoyl-ACP + H+ + Malonyl-[acyl-carrier protein] → 10-methyl-3-oxo-undecanoyl-ACP + acyl carrier protein + CO2 in the cytosol. 8-methyl-nonanoyl-ACPmalonyl-[acyl-carrier-protein] C-acyltransferase (decarboxylating) (EC 2.3.1.41), encoded by ERR1204049.contigs.RAST.CDS.1328 and ERR1204049.contigs.RAST.CDS.1333. MetaNetX MNXR47571.
- 10-methyl-3-oxo-undecanoyl-ACP + H+ + NADPH ⇌ 10-methyl-3-hydroxy-undecanoyl-ACP + NADP+ in the cytosol. 10-methyl-3-oxo-undecanoyl-ACPNADP+ oxidoreductase (EC 1.1.1.100), encoded by ERR1204049.contigs.RAST.CDS.221 or ERR1204049.contigs.RAST.CDS.1332 or ERR1204049.contigs.RAST.CDS.1227 or ERR1204049.contigs.RAST.CDS.189 or ERR1204049.contigs.RAST.CDS.657 or ERR1204049.contigs.RAST.CDS.656. MetaNetX MNXR27696.
- Acetyl-ACP + H+ + Malonyl-[acyl-carrier protein] → acyl carrier protein + Acetoacetyl-ACP + CO2 in the cytosol. beta-ketoacyl-ACP synthase (EC 2.3.1.41), encoded by ERR1204049.contigs.RAST.CDS.1328 and ERR1204049.contigs.RAST.CDS.1333. MetaNetX MNXR83172.
- Acetoacetyl-ACP + H+ + NADPH ⇌ (3R)-3-Hydroxyacyl-[acyl-carrier protein] + NADP+ in the cytosol. 3-oxoacyl-[acyl-carrier-protein] reductase (n-C4:0) (EC 1.1.1.100), encoded by ERR1204049.contigs.RAST.CDS.1227 or ERR1204049.contigs.RAST.CDS.189 or ERR1204049.contigs.RAST.CDS.221 or ERR1204049.contigs.RAST.CDS.1332 or ERR1204049.contigs.RAST.CDS.657 or ERR1204049.contigs.RAST.CDS.656. MetaNetX MNXR74285.

Genes: ERR1204049.contigs.RAST.CDS.657, ERR1204049.contigs.RAST.CDS.656, ERR1204049.contigs.RAST.CDS.221, ERR1204049.contigs.RAST.CDS.1332, ERR1204049.contigs.RAST.CDS.1227, ERR1204049.contigs.RAST.CDS.189, ERR1204049.contigs.RAST.CDS.1328, ERR1204049.contigs.RAST.CDS.1333, ERR1204049.contigs.RAST.CDS.2960

Subsystem: Fatty acid synthesis